EMBL GEMs Micromonospora aurantiaca ATCC 27029: Membrane Lipid Metabolism
Organism: Micromonospora aurantiaca ATCC 27029
52 reactions and 37 genes.
The model file names no subsystems; reactions are grouped by the subsystem or pathway that their identifiers have in BiGG, VMH, KEGG or MetaCyc, so a group may be only a fragment of its pathway.

1. Acyl-CoA dehydrogenase (butanoyl-CoA), EC 1.3.99.3
   Butanoyl-CoA + FAD <-> Crotonoyl-CoA + FADH2  (cytosol)
   Genes: WP_013283344.1 or WP_013283885.1 or WP_013284144.1 or WP_013285321.1 or WP_013285877.1 or WP_013286240.1 or WP_013286268.1 or WP_013286929.1

2. 3-hydroxyacyl-CoA dehydratase (3-hydroxybutanoyl-CoA), EC 4.2.1.55
   (S)-3-Hydroxybutanoyl-CoA <-> Crotonoyl-CoA + H2O  (cytosol)
   Genes: WP_013284447.1 or WP_013284814.1 or WP_013285324.1 or WP_013286919.1 or WP_013288896.1

3. Acyl-CoA dehydrogenase (hexanoyl-CoA), EC 1.3.99.3
   FAD + Hexanoyl-CoA (n-C6:0CoA) <-> FADH2 + Trans-Hex-2-enoyl-CoA  (cytosol)
   Genes: WP_013283344.1 or WP_013283885.1 or WP_013284144.1 or WP_013285321.1 or WP_013285877.1 or WP_013286240.1 or WP_013286268.1 or WP_013286929.1

4. 3-hydroxyacyl-CoA dehydratase (3-hydroxyhexanoyl-CoA), EC 4.2.1.74
   (S)-3-Hydroxyhexanoyl-CoA <-> H2O + Trans-Hex-2-enoyl-CoA  (cytosol)
   Genes: WP_013283436.1 or WP_013284447.1 or WP_013284814.1 or WP_013285324.1 or WP_013286919.1 or WP_013288896.1

5. Acyl-CoA dehydrogenase (octanoyl-CoA), EC 1.3.99.3
   FAD + Octanoyl-CoA (n-C8:0CoA) <-> FADH2 + Trans-Oct-2-enoyl-CoA  (cytosol)
   Genes: WP_013283344.1 or WP_013283885.1 or WP_013284144.1 or WP_013285321.1 or WP_013285877.1 or WP_013286240.1 or WP_013286929.1

6. 3-hydroxyacyl-CoA dehydratase (3-hydroxyoctanoyl-CoA), EC 4.2.1.74
   (S)-3-Hydroxyoctanoyl-CoA <-> H2O + Trans-Oct-2-enoyl-CoA  (cytosol)
   Genes: WP_013283436.1 or WP_013284447.1 or WP_013284814.1 or WP_013285324.1 or WP_013286919.1 or WP_013288896.1

7. Acyl-CoA dehydrogenase (dodecanoyl-CoA), EC 1.3.99.3
   Dodecanoyl-CoA (n-C12:0CoA) + FAD -> Trans-Dodec-2-enoyl-CoA + FADH2  (cytosol)
   Genes: WP_013283344.1 or WP_013283885.1 or WP_013284144.1 or WP_013285321.1 or WP_013285877.1 or WP_013286240.1 or WP_013286929.1

8. 3-hydroxyacyl-CoA dehydratase (3-hydroxydodecanoyl-CoA), EC 4.2.1.74
   (S)-3-Hydroxydodecanoyl-CoA <-> Trans-Dodec-2-enoyl-CoA + H2O  (cytosol)
   Genes: WP_013284447.1 or WP_013284814.1 or WP_013285324.1 or WP_013286919.1 or WP_013288896.1

9. Acyl-CoA dehydrogenase (tetradecanoyl-CoA), EC 1.3.99.3
   FAD + Tetradecanoyl-CoA (n-C14:0CoA) <-> FADH2 + Trans-Tetradec-2-enoyl-CoA  (cytosol)
   Genes: WP_013283344.1 or WP_013283885.1 or WP_013284144.1 or WP_013285321.1 or WP_013285877.1 or WP_013286240.1 or WP_013286929.1

10. 3-cis-2-trans-enoyl-CoA isomerase, EC 5.3.3.8
   Tetradecenoyl-CoA (n-C14:1CoA) <-> Trans-Tetradec-2-enoyl-CoA  (cytosol)
   Genes: WP_013284447.1 or WP_013285324.1 or WP_013288896.1

11. 3-hydroxyacyl-CoA dehydratase (3-hydroxytetradecanoyl-CoA), EC 4.2.1.74
   (S)-3-Hydroxytetradecanoyl-CoA <-> H2O + Trans-Tetradec-2-enoyl-CoA  (cytosol)
   Genes: WP_013283436.1 or WP_013284447.1 or WP_013284814.1 or WP_013285324.1 or WP_013286919.1 or WP_013288896.1

12. Acyl-CoA dehydrogenase (octadecanoyl-CoA)
   FAD + Stearoyl-CoA (n-C18:0CoA) <-> FADH2 + Trans-Octadec-2-enoyl-CoA  (cytosol)
   Genes: WP_013283344.1 or WP_013283885.1 or WP_013284144.1 or WP_013285321.1 or WP_013285877.1 or WP_013286240.1 or WP_013286929.1

13. 3-cis-2-trans-enoyl-CoA isomerase, EC 5.3.3.8
   Octadecenoyl-CoA (n-C18:1CoA) <-> Trans-Octadec-2-enoyl-CoA  (cytosol)
   Genes: WP_013284447.1 or WP_013285324.1 or WP_013288896.1

14. 3-hydroxyacyl-CoA dehydratase (3-hydroxyoctadecanoyl-CoA), EC 4.2.1.134
   (S)-3-Hydroxyoctadecanoyl-CoA <-> H2O + Trans-Octadec-2-enoyl-CoA  (cytosol)
   Genes: WP_013284447.1 or WP_013284814.1 or WP_013285324.1 or WP_013288896.1

15. 3-cis-2-trans-enoyl-CoA isomerase, EC 5.3.3.8
   Hexadecenoyl-CoA (n-C16:1CoA) <-> Trans-Hexadec-2-enoyl-CoA  (cytosol)
   Genes: WP_013284447.1 or WP_013285324.1 or WP_013288896.1

16. Acyl-CoA dehydrogenase (hexadecanoyl-CoA), EC 1.3.99.3
   FAD + Palmitoyl-CoA (n-C16:0CoA) <-> FADH2 + Trans-Hexadec-2-enoyl-CoA  (cytosol)
   Genes: WP_013283344.1 or WP_013283885.1 or WP_013284144.1 or WP_013285321.1 or WP_013285877.1 or WP_013286240.1 or WP_013286929.1

17. 3-hydroxyacyl-CoA dehydratase (3-hydroxyhexadecanoyl-CoA), EC 4.2.1.74
   (S)-3-Hydroxyhexadecanoyl-CoA <-> H2O + Trans-Hexadec-2-enoyl-CoA  (cytosol)
   Genes: WP_013283436.1 or WP_013284447.1 or WP_013284814.1 or WP_013285324.1 or WP_013286919.1 or WP_013288896.1

18. Acetyl-CoA C-acetyltransferase, EC 2.3.1.9
   2 Acetyl-CoA <-> Acetoacetyl-CoA + CoA  (cytosol)
   Genes: WP_013283414.1 or WP_013284637.1 or WP_013286924.1 or WP_013288221.1 or WP_013289257.1

19. 3-hydroxyacyl-CoA dehydrogenase (acetoacetyl-CoA), EC 1.1.1.35
   Acetoacetyl-CoA + H+ + NADH <-> (S)-3-Hydroxybutanoyl-CoA + NAD+  (cytosol)
   Genes: WP_013284814.1 or WP_013288245.1

20. 3-hydroxyacyl-CoA dehydrogenase (acetoacetyl-CoA), EC 1.1.1.35
   (S)-3-Hydroxybutanoyl-CoA + NAD+ -> Acetoacetyl-CoA + H+ + NADH  (cytosol)
   Genes: WP_013284814.1 or WP_013285998.1

21. 3-ketoacyl-CoA thiolase, EC 2.3.1.9
   Acetoacetyl-CoA + CoA -> 2 Acetyl-CoA  (cytosol)
   Genes: WP_013283414.1 or WP_013284117.1 or WP_013289257.1

22. Acetyl-CoA C-acyltransferase (butanoyl-CoA) (r), EC 2.3.1.9
   Acetyl-CoA + Butanoyl-CoA <-> 3-Oxohexanoyl-CoA + CoA  (cytosol)
   Genes: WP_013283414.1 or WP_013286924.1 or WP_013289257.1

23. 3-hydroxyacyl-CoA dehydrogenase (3-oxohexanoyl-CoA), EC 1.1.1.35
   3-Oxohexanoyl-CoA + H+ + NADH <-> (S)-3-Hydroxyhexanoyl-CoA + NAD+  (cytosol)
   Genes: WP_013284814.1 or WP_013288245.1

24. 3-hydroxyacyl-CoA dehydrogenase (3-oxohexanoyl-CoA), EC 1.1.1.35
   (S)-3-Hydroxyhexanoyl-CoA + NAD+ -> 3-Oxohexanoyl-CoA + H+ + NADH  (cytosol)
   Genes: WP_013284814.1 or WP_013285998.1

25. Acetyl-CoA C-acyltransferase (hexanoyl-CoA) (r), EC 2.3.1.9
   Acetyl-CoA + Hexanoyl-CoA (n-C6:0CoA) <-> 3-Oxooctanoyl-CoA + CoA  (cytosol)
   Genes: WP_013283414.1 or WP_013286924.1 or WP_013289257.1

26. 3-hydroxyacyl-CoA dehydrogenase (3-oxooctanoyl-CoA), EC 1.1.1.35
   3-Oxooctanoyl-CoA + H+ + NADH <-> (S)-3-Hydroxyoctanoyl-CoA + NAD+  (cytosol)
   Genes: WP_013284814.1 or WP_013288245.1

27. 3-hydroxyacyl-CoA dehydrogenase (3-oxooctanoyl-CoA), EC 1.1.1.35
   (S)-3-Hydroxyoctanoyl-CoA + NAD+ -> 3-Oxooctanoyl-CoA + H+ + NADH  (cytosol)
   Genes: WP_013284814.1 or WP_013285998.1

28. Acetyl-CoA C-acyltransferase (octanoyl-CoA) (r), EC 2.3.1.9
   Acetyl-CoA + Octanoyl-CoA (n-C8:0CoA) <-> 3-Oxodecanoyl-CoA + CoA  (cytosol)
   Genes: WP_013283414.1 or WP_013286924.1 or WP_013289257.1

29. 3-hydroxyacyl-CoA dehydrogenase (3-oxodecanoyl-CoA), EC 1.1.1.35
   3-Oxodecanoyl-CoA + H+ + NADH <-> (S)-3-Hydroxydecanoyl-CoA + NAD+  (cytosol)
   Genes: WP_013284814.1 or WP_013288245.1

30. 3-hydroxyacyl-CoA dehydratase (3-hydroxydecanoyl-CoA), EC 4.2.1.74
   (S)-3-Hydroxydecanoyl-CoA <-> Trans-Dec-2-enoyl-CoA + H2O  (cytosol)
   Genes: WP_013283436.1 or WP_013284447.1 or WP_013284814.1 or WP_013285324.1 or WP_013286919.1 or WP_013288896.1

31. Acyl-CoA dehydrogenase (decanoyl-CoA), EC 1.3.99.3
   Decanoyl-CoA (n-C10:0CoA) + FAD <-> Trans-Dec-2-enoyl-CoA + FADH2  (cytosol)
   Genes: WP_013283344.1 or WP_013283885.1 or WP_013284144.1 or WP_013285321.1 or WP_013285877.1 or WP_013286240.1 or WP_013286929.1

32. 3-hydroxyacyl-CoA dehydrogenase (3-oxodecanoyl-CoA), EC 1.1.1.35
   (S)-3-Hydroxydecanoyl-CoA + NAD+ -> 3-Oxodecanoyl-CoA + H+ + NADH  (cytosol)
   Genes: WP_013284814.1 or WP_013285998.1

33. Acetyl-CoA C-acyltransferase (dodecanoyl-CoA) (r), EC 2.3.1.9
   Acetyl-CoA + Dodecanoyl-CoA (n-C12:0CoA) <-> 3-Oxotetradecanoyl-CoA + CoA  (cytosol)
   Genes: WP_013283414.1 or WP_013286924.1 or WP_013289257.1

34. 3-hydroxyacyl-CoA dehydrogenase (3-oxotetradecanoyl-CoA), EC 1.1.1.35
   3-Oxotetradecanoyl-CoA + H+ + NADH <-> (S)-3-Hydroxytetradecanoyl-CoA + NAD+  (cytosol)
   Genes: WP_013284814.1 or WP_013288245.1

35. 3-hydroxyacyl-CoA dehydrogenase (3-oxotetradecanoyl-CoA), EC 1.1.1.35
   (S)-3-Hydroxytetradecanoyl-CoA + NAD+ -> 3-Oxotetradecanoyl-CoA + H+ + NADH  (cytosol)
   Genes: WP_013284814.1 or WP_013285998.1

36. Acetyl-CoA C-acyltransferase (tetradecanoyl-CoA) (r), EC 2.3.1.9
   Acetyl-CoA + Tetradecanoyl-CoA (n-C14:0CoA) <-> 3-Oxohexadecanoyl-CoA + CoA  (cytosol)
   Genes: WP_013283414.1 or WP_013286924.1 or WP_013289257.1

37. 3-hydroxyacyl-CoA dehydrogenase (3-oxohexadecanoyl-CoA), EC 1.1.1.35
   3-Oxohexadecanoyl-CoA + H+ + NADH <-> (S)-3-Hydroxyhexadecanoyl-CoA + NAD+  (cytosol)
   Genes: WP_013284814.1 or WP_013288245.1

38. 3-hydroxyacyl-CoA dehydrogenase (3-oxohexadecanoyl-CoA), EC 1.1.1.35
   (S)-3-Hydroxyhexadecanoyl-CoA + NAD+ -> 3-Oxohexadecanoyl-CoA + H+ + NADH  (cytosol)
   Genes: WP_013284814.1 or WP_013285998.1

39. Acetyl-CoA acyltransferase (hexadecanoyl-CoA), (r)
   3-Oxooctadecanoyl-CoA + CoA <-> Acetyl-CoA + Palmitoyl-CoA (n-C16:0CoA)  (cytosol)
   Genes: WP_013283414.1 or WP_013286924.1 or WP_013289257.1

40. Acetyl-CoA carboxylase, EC 6.4.1.2
   Acetyl-CoA + ATP + Bicarbonate -> ADP + H+ + Malonyl-CoA + Phosphate  (cytosol)
   Genes: WP_013284052.1 and WP_013286652.1

41. Malonyl-CoA-ACP transacylase, EC 2.3.1.86
   Acyl carrier protein + Malonyl-CoA <-> CoA + Malonyl-[acyl-carrier protein]  (cytosol)
   Genes: WP_013287030.1 or WP_013287047.1 or WP_013287837.1

42. Fatty acid biosynthesis (n-C12:0)
   Acetoacetyl-ACP + 14 H+ + 4 Malonyl-[acyl-carrier protein] + 10 NADPH -> 4 Acyl carrier protein + 4 CO2 + Dodecanoyl-ACP (n-C12:0ACP) + 5 H2O + 10 NADP+  (cytosol)

43. Acetyl-CoA ACP transacylase, EC 2.3.1.86
   Acyl carrier protein + Acetyl-CoA <-> Acetyl-ACP + CoA  (cytosol)
   Genes: WP_013285810.1 or WP_013286637.1 or WP_013287009.1 or WP_013287025.1 or WP_013287166.1

44. Beta-ketoacyl-ACP synthase, EC 2.3.1.86
   Acetyl-ACP + H+ + Malonyl-[acyl-carrier protein] -> Acyl carrier protein + Acetoacetyl-ACP + CO2  (cytosol)
   Genes: WP_013285810.1 or WP_013286634.1 or WP_013286637.1 or WP_013286647.1 or WP_013286875.1 or WP_013287025.1 or WP_013287166.1

45. 3-hydroxy-myristoyl-ACP synthesis
   Dodecanoyl-ACP (n-C12:0ACP) + 2 H+ + Malonyl-[acyl-carrier protein] + NADPH -> (R)-3-Hydroxytetradecanoyl-[acyl-carrier protein] + Acyl carrier protein + CO2 + NADP+  (cytosol)
   Genes: WP_013286647.1 and WP_013288301.1

46. Beta-ketoacyl-ACP synthase (2), EC 2.3.1.180
   Acetyl-CoA + H+ + Malonyl-[acyl-carrier protein] -> Acetoacetyl-ACP + CO2 + CoA  (cytosol)
   Genes: WP_013285810.1 or WP_013286637.1 or WP_013287009.1 or WP_013287166.1 or WP_013288940.1

47. Malonyl-ACP decarboxylase, EC 4.1.1.87
   H+ + Malonyl-[acyl-carrier protein] -> Acetyl-ACP + CO2  (cytosol)
   Genes: WP_013285810.1 or WP_013286637.1 or WP_013287166.1

48. Acetyl-CoA C-acyltransferase (decanoyl-CoA) (r), EC 2.3.1.9
   3-Oxododecanoyl-CoA + CoA -> Acetyl-CoA + Decanoyl-CoA (n-C10:0CoA)  (cytosol)
   Genes: WP_013283414.1 or WP_013286924.1 or WP_013289257.1

49. 3-hydroxyacyl-CoA dehydrogenase (3-oxododecanoyl-CoA), EC 1.1.1.35
   3-Oxododecanoyl-CoA + H+ + NADH <-> (S)-3-Hydroxydodecanoyl-CoA + NAD+  (cytosol)
   Genes: WP_013284814.1 or WP_013288245.1

50. 3-hydroxyacyl-CoA dehydrogenase (3-oxododecanoyl-CoA), EC 1.1.1.35
   (S)-3-Hydroxydodecanoyl-CoA + NAD+ -> 3-Oxododecanoyl-CoA + H+ + NADH  (cytosol)
   Genes: WP_013284814.1 or WP_013285998.1

51. 3-hydroxyacyl-CoA dehydrogenase (3-oxooctadecanoyl-CoA), peroxisomal, EC 1.1.1.35
   3-Oxooctadecanoyl-CoA + H+ + NADH <-> (S)-3-Hydroxyoctadecanoyl-CoA + NAD+  (cytosol)
   Genes: WP_013284814.1 or WP_013288245.1

52. 3-hydroxyacyl-CoA dehydrogenase (3-oxooctadecanoyl-CoA), EC 1.1.1.35
   (S)-3-Hydroxyoctadecanoyl-CoA + NAD+ -> 3-Oxooctadecanoyl-CoA + H+ + NADH  (cytosol)
   Genes: WP_013284814.1

Genes: WP_013283414.1, WP_013284637.1, WP_013286924.1, WP_013288221.1, WP_013289257.1, WP_013284052.1, WP_013286652.1, WP_013283344.1, WP_013283885.1, WP_013284144.1, WP_013285321.1, WP_013285877.1, WP_013286240.1, WP_013286268.1, WP_013286929.1, WP_013285810.1, WP_013286637.1, WP_013287009.1, WP_013287025.1, WP_013287166.1, WP_013284447.1, WP_013285324.1, WP_013288896.1, WP_013284814.1, WP_013286919.1, WP_013283436.1, WP_013288245.1, WP_013285998.1, WP_013286634.1, WP_013286647.1, WP_013286875.1, WP_013288940.1, WP_013288301.1, WP_013284117.1, WP_013287030.1, WP_013287047.1, WP_013287837.1